A KEGG organism pathway
Organism: Pseudodesulfovibrio profundus (Prokaryotes > Bacteria > Thermodesulfobacteriota > Pseudodesulfovibrio)
The steps and any description are KEGG's general ones. This genome's genes are matched to them by orthology.

Reactions:
  2-Hydroxymuconate <=> gamma-Oxalocrotonate (R03966, EC 5.3.2.6). Catalysed by 4-oxalocrotonate tautomerase: DPRO_2494, DPRO_3655.
  2-Hydroxy-5-methyl-cis,cis-muconate <=> 2-Oxo-5-methyl-cis-muconate (R05389, EC 5.3.2.6). Catalysed by 4-oxalocrotonate tautomerase: DPRO_2494, DPRO_3655.
  Phenol => 4-Hydroxybenzoate. 4-Hydroxybenzoate <=> Phenol + CO2 (R01238, EC 4.1.1.61). Catalysed by flavin prenyltransferase: ubiX (DPRO_1211).

Name of this pathway: Degradation of aromatic compounds - Pseudodesulfovibrio profundus
KEGG pathway pprf01220
Class: Pathway map

Microorganisms are known to be capable of degrading diverse chemical substances including man-made chemicals in the environment that are mostly aromatic compounds. This diagram illustrates combination patterns of reaction modules for biodegradation of aromatic compounds, consisting of three main types of ring dihydroxylation modules, followed by meta- or ortho-cleavage modules, together with an optional preprocessing module for converting methyl group to carboxyl group on the aromatic ring.
